One subsystem of AGORA2 Escherichia coli KTE7, a genome-scale metabolic model of Escherichia coli KTE7, version 2.01: 8 reactions and 9 genes.

reaction | equation | compartment | EC | gene rule | PMID
CMP-N-acetylneuraminate:alpha-N-acetylneuraminyl-2,3-beta-D-galactoside alpha-2,8-N-acetylneuraminyltransferase | CMP-N-acetyl-beta-neuraminate(2-) + alpha-N-acetylneuraminosyl-(2->3)-beta-D-galactosyl-(1->4)-beta-D-glucosylceramide(1-) ⇌ CMP + GD3 + proton | cytosol | - | WAW_RS20150 or WP_000347226.1 | -
CMP-N-acetylneuraminate:alpha-N-acetylneuraminyl-2,3-beta-D-galactoside alpha-2,8-N-acetylneuraminyltransferase | alpha-N-Acetylneuraminyl-2,3-beta-D-galactosyl-R + CMP-N-acetyl-beta-neuraminate(2-) ⇌ alpha-N-Acetylneuraminyl-2,8-alpha-N-acetylneuraminyl-2,3-beta-D- galactosyl-R + CMP + proton | cytosol | - | WAW_RS20150 or WP_000347226.1 | -
Acylneuraminyl hydrolase | N-acetylneuraminate + GT1b ⇌ GQ1 + Water | cytosol | - | WP_000871492.1 | -
Acylneuraminyl hydrolase | N-acetylneuraminate + D-galactosyl-N-acylsphingosine + proton ⇌ N-Acetylneuraminyl-Galactosylceramide + Water | cytosol | - | WP_000871492.1 | -
beta-L-galactose-1-phosphate phosphohydrolase | D-galactopyranose 1-phosphate + Water ⇌ L-Galactose + hydrogenphosphate | cytosol | - | WP_001298457.1 | -
Dolichyl-beta-D-mannosyl-phosphate dolichylphosphohydrolase | Dolichyl phosphate D-mannose, human liver homolog + 10 Water ⇌ dolichyl phosphate(2-) + 10 proton + 10 D-Mannose | cytosol | - | WP_001329855.1 | -
D-Galactosyl-N-acetyl-D-galactosaminyl-(N-acetylneuraminyl)-D- galactosyl-D-glucosylceramide galactohydrolase | ganglioside GM1 + Water ⇌ N-Acetyl-D-galactosaminyl-1,4-beta-N-acetylneuraminyl-2,3-alpha-D- galactosyl-1,4-beta-D-glucosylceramide + D-Galactose | cytosol | - | WP_000177872.1 or WAW_RS20450 | -
UDP-alpha-D-galactose:D-galactosyl-(1->4)-beta-D-glucosyl-R 3-beta-galactosyltransferase | D-Galactosyl-1,4-beta-D-glucosyl-R + UDP-D-galactose(2-) ⇌ D-Galactosyl-1,3-beta-D-galactosyl-1,4-beta-D-glucosyl-R + proton + UDP | cytosol | - | WP_000139678.1 or WAW_RS21185 | -

Subsystem: N-glycan degradation